Organism: Bos taurus
Category: Metabolite Pathway / Metabolic
Propagated by homology from SMP0017356

## Description
A triglyceride (TG, triacylglycerol, TAG, or triacylglyceride) is an ester derived from glycerol and three fatty acids. Triglycerides are the main constituents of body fat in humans and other animals, as well as vegetable fat. They are also present in the blood to enable the bidirectional transference of adipose fat and blood glucose from the liver, and are a major component of human skin oils. (Wikipedia) De novo biosynthesis of triglycerides is also known as the phosphatidic acid pathway, and it is mainly associated with the liver and adipose tissue. All membrane-localized enzymes are coloured dark green in the image. First, dihydroxyacetone phosphate (or glycerone phosphate) from glycolysis is used by the cytosolic enzyme glycerol-3-phosphate dehydrogenase [NAD(+)] to synthesize sn-glycerol 3-phosphate. Second, the mitochondrial outer membrane enzyme glycerol-3-phosphate acyltransferase esterifies an acyl-group to the sn-1 position of sn-glycerol 3-phosphate to form 1-acyl-sn-glycerol 3-phosphate (lysophosphatidic acid or LPA). The next three steps are localized to the endoplasmic reticulum membrane. The enzyme 1-acyl-sn-glycerol-3-phosphate acyltransferase converts LPA into phosphatidic acid (1,2-diacyl-sn-glycerol 3-phosphate) by esterifying an acyl-group to the sn-2 position of the glycerol backbone. Next, magnesium-dependent phosphatidate phosphatase catalyzes the conversion of phosphatidic acid into diacylglycerol. Last, the enzyme diacylglycerol O-acyltransferase synthesizes triacylglycerol from diacylglycerol and a fatty acyl-CoA.

## Reactions among these elements
1. Dihydroxyacetone phosphate + NADH => Glycerol 3-phosphate + NAD; catalyst: Glycerol-3-phosphate dehydrogenase [NAD(+)], cytoplasmic (GPD1)
2. Pentadecanoyl-CoA + Glycerol 3-phosphate => Coenzyme A + LysoPA(15:0/0:0); catalyst: Glycerol-3-phosphate acyltransferase (GNPAT), glycerol-3-phosphate acyltransferase
3. LysoPA(15:0/0:0) + Arachidonyl-CoA => Coenzyme A + PA(15:0/20:4(5Z,8Z,11Z,14Z)); catalyst: 1-Acyl-sn-glycerol-3-phosphate acyltransferase (AGPAT1)
4. PA(15:0/20:4(5Z,8Z,11Z,14Z)) + Water => DG(15:0/20:4(5Z,8Z,11Z,14Z)/0:0) + Phosphate; catalyst: Phosphatidate phosphatase
5. DG(15:0/20:4(5Z,8Z,11Z,14Z)/0:0) + Stearoyl-CoA => TG(15:0/20:4(5Z,8Z,11Z,14Z)/18:0) + Coenzyme A; catalyst: Diacylglycerol O-acyltransferase

## Proteins
Glycerol-3-phosphate dehydrogenase [NAD(+)], cytoplasmic (GPD1, Q5EA88)

## Metabolites
Arachidonyl-CoA; Coenzyme A; DG(15:0/20:4(5Z,8Z,11Z,14Z)/0:0); Dihydroxyacetone phosphate; Glycerol 3-phosphate; Hydrogen Ion; LysoPA(15:0/0:0); NAD; NADH; PA(15:0/20:4(5Z,8Z,11Z,14Z)); Pentadecanoyl-CoA; Phosphate; Stearoyl-CoA; TG(15:0/20:4(5Z,8Z,11Z,14Z)/18:0); Water

## References
PMID 16305752, PMID 16276094, PMID 11860120, PMID 19393038, PMID 11827942, PMID 12077321

Pathway: De Novo Triacylglycerol Biosynthesis TG(15:0/20:4(5Z,8Z,11Z,14Z)/18:0) (SMP0151624)